One subsystem of AGORA2 Escherichia coli EC1846, a genome-scale metabolic model of Escherichia coli EC1846, version 2.01: 184 reactions and 5 genes.

1. 1-hydroxy S-ibuprofen beta-glucuronidase
   1-hydroxy S-ibuprofen-glucuronide + H2O -> 1-hydroxy S-ibuprofen + D-glucuronate + H+  (cytosol)
   Genes: 1005541.3.2040_56.peg or 1005541.3.2041_56.peg

2. 1-OH-midazolam-glucuronide beta-glucuronidase
   1-OH-midazolam-glucuronide + H2O -> 1-OH-midazolam + D-glucuronate  (cytosol)
   Genes: 1005541.3.2040_56.peg or 1005541.3.2041_56.peg

3. 2-hydroxy-atorvastatin-acyl-glucuronide beta-glucuronidase
   2-hydroxy-atorvastatin-acyl-glucuronide + H2O -> 2-hydroxy-atorvastatin-acid / ortho-hydroxy-atorvastatin acid + D-glucuronate + H+  (cytosol)
   Genes: 1005541.3.2040_56.peg or 1005541.3.2041_56.peg

4. 2-hydroxy-atorvastatin-lactone-glucuronide beta-glucuronidase
   2-hydroxy-atorvastatin-lactone-glucuronide + H2O -> 2-hydroxy-atorvastatin-lactone / ortho-hydroxy-atorvastatin lactone + D-glucuronate  (cytosol)
   Genes: 1005541.3.2040_56.peg or 1005541.3.2041_56.peg

5. 2-hydroxy-S-ibuprofen beta-glucuronidase
   2-hydroxy S-ibuprofen-glucuronide + H2O -> 2-hydroxy-S-ibuprofen + D-glucuronate + H+  (cytosol)
   Genes: 1005541.3.2040_56.peg or 1005541.3.2041_56.peg

6. 2-Hydroxy Carbamazepine Glucuronide beta-glucuronidase
   2-Hydroxy Carbamazepine Glucuronide + H2O -> 2-Hydroxycarbamazepine + D-glucuronate  (cytosol)
   Genes: 1005541.3.2040_56.peg or 1005541.3.2041_56.peg

7. 2-Hydroxymetronidazole Glucuronide beta-glucuronidase
   2-Hydroxymetronidazole Glucuronide + H2O -> 2-Hydroxymetronidazole + D-glucuronate  (cytosol)
   Genes: 1005541.3.2040_56.peg or 1005541.3.2041_56.peg

8. 3-hydroxy S-ibuprofen beta-glucuronidase
   3-hydroxy S-ibuprofen-glucuronide + H2O -> 3-hydroxy S-ibuprofen + D-glucuronate + H+  (cytosol)
   Genes: 1005541.3.2040_56.peg or 1005541.3.2041_56.peg

9. 3-Hydroxy Carbamazepine Glucuronide beta-glucuronidase
   3-Hydroxy Carbamazepine Glucuronide + H2O -> 3-Hydroxycarbamazepine + D-glucuronate  (cytosol)
   Genes: 1005541.3.2040_56.peg or 1005541.3.2041_56.peg

10. 3-Hydroxydesloratadine Glucuronide beta-glucuronidase
   3-Hydroxydesloratadine Glucuronide + H2O -> 3-Hydroxydesloratadine + D-glucuronate  (cytosol)
   Genes: 1005541.3.2040_56.peg or 1005541.3.2041_56.peg

11. 3-Hydroxy N-Desethylamiodarone Glucuronide (3-Hydroxy_MDEA_Glc) (M15) beta-glucuronidase
   3-Hydroxy N-Desethylamiodarone Glucuronide (3-Hydroxy_MDEA_Glc) (M15) + H2O -> 3-Hydroxy N-Desethylamiodarone (3-Hydroxy_MDEA) (M8) + D-glucuronate  (cytosol)
   Genes: 1005541.3.2040_56.peg or 1005541.3.2041_56.peg

12. 3-Hydroxymorphinan O-Glucuronide beta-glucuronidase
   3-Hydroxymorphinan O-Glucuronide + H2O -> 3-Hydroxymorphinan + D-glucuronate  (cytosol)
   Genes: 1005541.3.2040_56.peg or 1005541.3.2041_56.peg

13. 4-Dehydroxytempol 1-O-Glucuronide beta-glucuronidase
   4-Dehydroxytempol 1-O-Glucuronide + H2O -> 4-Dehydroxytempol + D-glucuronate + H+  (cytosol)
   Genes: 1005541.3.2040_56.peg or 1005541.3.2041_56.peg

14. 4-OH-midazolam-glucuronide beta-glucuronidase
   4-OH-midazolam-glucuronide + H2O -> 4-OH-midazolam + D-glucuronate  (cytosol)
   Genes: 1005541.3.2040_56.peg or 1005541.3.2041_56.peg

15. 4-Hydroxydiclofenac Glucuronide beta-glucuronidase
   4-Hydroxydiclofenac Glucuronide + H2O -> 4-Hydroxydiclofenac + D-glucuronate + H+  (cytosol)
   Genes: 1005541.3.2040_56.peg or 1005541.3.2041_56.peg

16. 4-Hydroxybenzyl Ketoprofen Glucuronide beta-glucuronidase
   4-Hydroxybenzyl Ketoprofen Glucuronide + H2O -> 4-Hydroxybenzyl Ketoprofen + D-glucuronate + H+  (cytosol)
   Genes: 1005541.3.2040_56.peg or 1005541.3.2041_56.peg

17. 4-Hydroxy Levamisole Glucuronide beta-glucuronidase
   4-Hydroxy Levamisole Glucuronide + H2O -> 4-Hydroxy Levamisole (M1) + D-glucuronate  (cytosol)
   Genes: 1005541.3.2040_56.peg or 1005541.3.2041_56.peg

18. 4-Hydroxymethamphetamine Glucuronide beta-glucuronidase
   4-Hydroxymethamphetamine Glucuronide + H2O -> 4-Hydroxymethamphetamine + D-glucuronate + H+  (cytosol)
   Genes: 1005541.3.2040_56.peg or 1005541.3.2041_56.peg

19. 4-Hydroxypropranolol Glucuronide beta-glucuronidase
   4-Hydroxypropranolol Glucuronide + H2O -> 4-Hydroxypropanolol + D-glucuronate  (cytosol)
   Genes: 1005541.3.2040_56.peg or 1005541.3.2041_56.peg

20. 4-Hydroxy Triazolam Glucuronide beta-glucuronidase
   4-Hydroxy Triazolam Glucuronide + H2O -> 4-Hydroxytriazolam + D-glucuronate  (cytosol)
   Genes: 1005541.3.2040_56.peg or 1005541.3.2041_56.peg

21. 4-Hydroxyvoriconazole Glucuronide beta-glucuronidase
   4-Hydroxyvoriconazole Glucuronide + H2O -> 4-Hydroxyvoriconazole + D-glucuronate + H+  (cytosol)
   Genes: 1005541.3.2040_56.peg or 1005541.3.2041_56.peg

22. 5-hydroxy-fluvastatin-glucuronide beta-glucuronidase
   5-hydroxy-fluvastatin-glucuronide + H2O -> 5-hydroxy-fluvastatin + D-glucuronate  (cytosol)
   Genes: 1005541.3.2040_56.peg or 1005541.3.2041_56.peg

23. 5-Hydroxy-Sulfapyridine-O-Glucuronide beta-glucuronidase
   5-Hydroxy-Sulfapyridine-O-Glucuronide + H2O -> 5-Hydroxy-Sulfapyridine + D-glucuronate + H+  (cytosol)
   Genes: 1005541.3.2040_56.peg or 1005541.3.2041_56.peg

24. 6-beta-OH-gliclazide-glucuronide beta-glucuronidase
   6-beta-OH-gliclazide-glucuronide + H2O -> 6-beta-OH-gliclazide + D-glucuronate  (cytosol)
   Genes: 1005541.3.2040_56.peg or 1005541.3.2041_56.peg

25. 6-hydroxy-fluvastatin-glucuronide beta-glucuronidase
   6-hydroxy-fluvastatin-glucuronide + H2O -> 6-hydroxy-fluvastatin + D-glucuronate  (cytosol)
   Genes: 1005541.3.2040_56.peg or 1005541.3.2041_56.peg

26. 7-beta-OH-gliclazide beta-glucuronidase
   7-beta-OH-gliclazide-glucuronide + H2O -> 7-beta-OH-gliclazide + D-glucuronate  (cytosol)
   Genes: 1005541.3.2040_56.peg or 1005541.3.2041_56.peg

27. 7-hydroxy-Efavirenz Glucuronide beta-glucuronidase
   7-hydroxy-Efavirenz Glucuronide + H2O -> 7-hydroxy-Efavirenz + D-glucuronate + H+  (cytosol)
   Genes: 1005541.3.2040_56.peg or 1005541.3.2041_56.peg

28. 8 14-Dihydroxyefavirenz Glucuronide beta-glucuronidase
   8,14-Dihydroxyefavirenz Glucuronide + H2O -> 8,14-Dihydroxyefavirenz + D-glucuronate + H+  (cytosol)
   Genes: 1005541.3.2040_56.peg or 1005541.3.2041_56.peg

29. 8-hydroxy-Efavirenz Glucuronide beta-glucuronidase
   8-hydroxy-Efavirenz Glucuronide + H2O -> 8-hydroxy-Efavirenz + D-glucuronate + H+  (cytosol)
   Genes: 1005541.3.2040_56.peg or 1005541.3.2041_56.peg

30. 5-aminosalicylic acid acetylation
   5-Aminosalicylic Acid (Mesalamine) + Acetyl-CoA -> N-Acetyl-5-Aminosalicylic Acid + CoA  (cytosol)
   Genes: 1005541.3.1859_48.peg or 1005541.3.1860_48.peg

31. Acetaminophen glucuronide beta-glucuronidase
   Acetaminophen glucuronide + H2O -> acetaminophen/ paracetamol + D-glucuronate  (cytosol)
   Genes: 1005541.3.2040_56.peg or 1005541.3.2041_56.peg

32. Acetaminophen Glucuronide beta-glucuronidase
   Acetaminophen Glucuronide + H2O -> acetaminophen/ paracetamol + D-glucuronate  (cytosol)
   Genes: 1005541.3.2040_56.peg or 1005541.3.2041_56.peg

33. Acetyl 4-Aminobenzoylglycine Glucuronide beta-glucuronidase
   Acetyl 4-Aminobenzoylglycine Glucuronide + H2O -> Acetyl 4-Aminobenzoylglycine + D-glucuronate  (cytosol)
   Genes: 1005541.3.2040_56.peg or 1005541.3.2041_56.peg

34. Glycerone Phosphate Phosphohydrolase (Fostamatinib), periplasmatic
   O2 [periplasm] + R788 (Fostamatinib) [periplasm] -> CO2 [periplasm] + H+ [cytosol] + phosphate [cytosol] + R406 [periplasm]

35. 4-Hydroxyalprazolam Glucuronide beta-glucuronidase
   4-Hydroxyalprazolam Glucuronide + H2O -> 4-Hydroxyalprazolam + D-glucuronate  (cytosol)
   Genes: 1005541.3.2040_56.peg or 1005541.3.2041_56.peg

36. Alpha-Hydroxyalprazolam Glucuronide beta-glucuronidase
   Alpha-Hydroxyalprazolam Glucuronide + H2O -> Alpha-Hydroxyalprazolam + D-glucuronate  (cytosol)
   Genes: 1005541.3.2040_56.peg or 1005541.3.2041_56.peg

37. Desmethylalfentanil Glucuronide (AM14 Glucuronide) beta-glucuronidase
   Desmethylalfentanil Glucuronide (AM14 Glucuronide) + H2O -> Desmethylalfentanil (AM14) + D-glucuronate + H+  (cytosol)
   Genes: 1005541.3.2040_56.peg or 1005541.3.2041_56.peg

38. AM1c-glucuronide (cyclosporine) beta-glucuronidase
   AM1c-glucuronide (cyclosporine) + H2O -> AM1c (cyclosporine) + D-glucuronate  (cytosol)
   Genes: 1005541.3.2040_56.peg or 1005541.3.2041_56.peg

39. N-(4-Hydroxyphenyl)Propanamide Glucuronide (AM5 Glucuronide) beta-glucuronidase
   N-(4-Hydroxyphenyl)Propanamide Glucuronide (AM5 Glucuronide) + H2O -> N-(4-Hydroxyphenyl)Propanamide (AM5) + D-glucuronate + H+  (cytosol)
   Genes: 1005541.3.2040_56.peg or 1005541.3.2041_56.peg

40. Desmethylnoralfentanil Glucuronide (AM6 Glucuronide) beta-glucuronidase
   Desmethylnoralfentanil Glucuronide (AM6 Glucuronide) + H2O -> Desmethylnoralfentanil (AM6) + D-glucuronate + H+  (cytosol)
   Genes: 1005541.3.2040_56.peg or 1005541.3.2041_56.peg

41. Carboxylamiodarone Glucuronide (M19) beta-glucuronidase
   Carboxylamiodarone Glucuronide (M19) + H2O -> Carboxylamiodarone (M12) + D-glucuronate + H+  (cytosol)
   Genes: 1005541.3.2040_56.peg or 1005541.3.2041_56.peg

42. Amiodarone Glucuronide (M16) beta-glucuronidase
   Amiodarone Glucuronide (M16) + H2O -> Amiodarone + D-glucuronate + H+  (cytosol)
   Genes: 1005541.3.2040_56.peg or 1005541.3.2041_56.peg

43. Amantadine M6 Glucuronide beta-glucuronidase
   Amantadine M6 Glucuronide + H2O -> Oxidation Product Of M3 M6 + D-glucuronate  (cytosol)
   Genes: 1005541.3.2040_56.peg or 1005541.3.2041_56.peg

44. 4-Aminobenzoylglycine Glucuronide beta-glucuronidase
   4-Aminobenzoylglycine Glucuronide + H2O -> 4-Aminobenzoylglycine + D-glucuronate  (cytosol)
   Genes: 1005541.3.2040_56.peg or 1005541.3.2041_56.peg

45. atorvastatin-acyl-glucuronide / G2 beta-glucuronidase
   atorvastatin-acyl-glucuronide / G2 -> atorvastatin-lactone + D-glucuronate  (cytosol)
   Genes: 1005541.3.2040_56.peg or 1005541.3.2041_56.peg

46. atorvastatin-ether-glucuronide -G1 beta-glucuronidase
   atorvastatin-ether-glucuronide -G1 + 2 H2O -> atorvastatin-acid + 2 D-glucuronate  (cytosol)
   Genes: 1005541.3.2040_56.peg or 1005541.3.2041_56.peg

47. atorvastatin-lactone-ether-glucuronide / G3 beta-glucuronidase
   atorvastatin-lactone-ether-glucuronide / G3 + H2O -> atorvastatin-lactone + D-glucuronate  (cytosol)
   Genes: 1005541.3.2040_56.peg or 1005541.3.2041_56.peg

48. Bis-(P-Hydroxy-Phenyl)-Pyridyl-2-Methane Glucuronide beta-glucuronidase
   Bis-(P-Hydroxy-Phenyl)-Pyridyl-2-Methane Glucuronide + H2O -> (Bis-(P-Hydroxyphenyl)-Pyridyl-2-Methane + D-glucuronate + H+  (cytosol)
   Genes: 1005541.3.2040_56.peg or 1005541.3.2041_56.peg

49. BILR M10 beta-glucuronidase
   BILR M10 + H2O -> BILR 355 + D-glucuronate + H+  (cytosol)
   Genes: 1005541.3.2040_56.peg or 1005541.3.2041_56.peg

50. BILR M12 beta-glucuronidase
   BILR M12 + H2O -> BILR M7 + D-glucuronate + H+  (cytosol)
   Genes: 1005541.3.2040_56.peg or 1005541.3.2041_56.peg

51. BILR M15 beta-glucuronidase
   BILR M15 + H2O -> BILR M14 + D-glucuronate + H+  (cytosol)
   Genes: 1005541.3.2040_56.peg or 1005541.3.2041_56.peg

52. BILR M16 beta-glucuronidase
   BILR M16 + H2O -> BILR 355 + D-glucuronate + H+  (cytosol)
   Genes: 1005541.3.2040_56.peg or 1005541.3.2041_56.peg

53. Bosentan Glucuronide beta-glucuronidase
   Bosentan Glucuronide + H2O -> Bosentan + D-glucuronate + H+  (cytosol)
   Genes: 1005541.3.2040_56.peg or 1005541.3.2041_56.peg

54. Benzoic Acid Glucuronide beta-glucuronidase
   Benzoic Acid Glucuronide + H2O -> benzoate + D-glucuronate + H+  (cytosol)
   Genes: 1005541.3.2040_56.peg or 1005541.3.2041_56.peg

55. Chloramphenicol Microbiota nitroreduction, periplasmatic
   Chloramphenicol [periplasm] + H+ [cytosol] + NADPH [cytosol] <-> H2O [cytosol] + NADP+ [cytosol] + Nitrosochloramphenicol [periplasm]

56. S-carboxy ibuprofen beta-glucuronidase
   S-carboxy ibuprofen glucuronide + H2O -> S-carboxy ibuprofen + D-glucuronate + H+  (cytosol)
   Genes: 1005541.3.2040_56.peg or 1005541.3.2041_56.peg

57. Carbamazepine Glucuronide beta-glucuronidase
   Carbamazepine Glucuronide + H2O -> Carbamazepine + D-glucuronate  (cytosol)
   Genes: 1005541.3.2040_56.peg or 1005541.3.2041_56.peg

58. Cytochrome Cbb3 oxidase (Ubiquinol), periplasmatic
   4 H+ [cytosol] + 0.5 O2 [cytosol] + Ubiquinol-8 [cytosol] -> H2O [cytosol] + 4 H+ [periplasm] + Ubiquinone-8 [cytosol]

59. CD6168 Glucuronide beta-glucuronidase
   CD6168 Glucuronide + H2O -> CD6168 + D-glucuronate + 2 H+  (cytosol)
   Genes: 1005541.3.2040_56.peg or 1005541.3.2041_56.peg

60. Chloramphenicol 3-Glucuronide beta-glucuronidase
   Chloramphenicol 3-Glucuronide + H2O -> Chloramphenicol + D-glucuronate  (cytosol)
   Genes: 1005541.3.2040_56.peg or 1005541.3.2041_56.peg

61. Carboxycelecoxib Glucuronide beta-glucuronidase
   Carboxycelecoxib Glucuronide + H2O -> Carboxycelecoxib + D-glucuronate + H+  (cytosol)
   Genes: 1005541.3.2040_56.peg or 1005541.3.2041_56.peg

62. Celecoxib Glucuronide beta-glucuronidase
   Celecoxib Glucuronide + H2O -> Celecoxib + D-glucuronate  (cytosol)
   Genes: 1005541.3.2040_56.peg or 1005541.3.2041_56.peg

63. Clopidogrel Acyl-Beta-D-Glucuronide beta-glucuronidase
   Clopidogrel Acyl-Beta-D-Glucuronide + H2O -> Clopidogrel Carboxylic Acid + D-glucuronate  (cytosol)
   Genes: 1005541.3.2040_56.peg or 1005541.3.2041_56.peg

64. cerivastatin-M1-glucuronide beta-glucuronidase
   cerivastatin-M1-glucuronide + H2O -> cerivastatin-M1 + D-glucuronate  (cytosol)
   Genes: 1005541.3.2040_56.peg or 1005541.3.2041_56.peg

65. cerivastatin-M23-glucuronide beta-glucuronidase
   cerivastatin-M23-glucuronide + H2O -> cerivastatin-M23 + D-glucuronate  (cytosol)
   Genes: 1005541.3.2040_56.peg or 1005541.3.2041_56.peg

66. Clonazepam Microbiota nitroreduction, periplasmatic
   Clonazepam [periplasm] + 3 H+ [cytosol] + 3 NADPH [cytosol] <-> 7-Aminoclonazepam [periplasm] + 2 H2O [cytosol] + 3 NADP+ [cytosol]

67. Deaminated Amiodarone Glucuronide (M14) beta-glucuronidase
   Deaminated Amiodarone Glucuronide (M14) + H2O -> Deaminated Amiodarone (M5) + D-glucuronate  (cytosol)
   Genes: 1005541.3.2040_56.peg or 1005541.3.2041_56.peg

68. Diclofenac Acyl Glucuronide beta-glucuronidase
   Diclofenac Acyl Glucuronide + H2O -> Diclofenac + D-glucuronate + H+  (cytosol)
   Genes: 1005541.3.2040_56.peg or 1005541.3.2041_56.peg

69. Di-N-Desethylamiodarone Glucuronide Conjugate (DDEA_Glc) beta-glucuronidase
   Di-N-Desethylamiodarone Glucuronide Conjugate (DDEA_Glc) + H2O -> Di-N-Desethylamiodarone (DDEA) + D-glucuronate  (cytosol)
   Genes: 1005541.3.2040_56.peg or 1005541.3.2041_56.peg

70. Desmethylastemozole Glucuronide beta-glucuronidase
   Desmethylastemozole Glucuronide + H2O -> Desmethylastemizole + D-glucuronate  (cytosol)
   Genes: 1005541.3.2040_56.peg or 1005541.3.2041_56.peg

71. Digoxin 16-Glucuronide beta-glucuronidase
   Digoxin 16-Glucuronide + H2O -> Digoxin + D-glucuronate + H+  (cytosol)
   Genes: 1005541.3.2040_56.peg or 1005541.3.2041_56.peg

72. Deleobuvir Glucuronide beta-glucuronidase
   Deleobuvir Glucuronide + H2O -> Deleobuvir + D-glucuronate + 2 H+  (cytosol)
   Genes: 1005541.3.2040_56.peg or 1005541.3.2041_56.peg

73. Donepezil Metabolite M11 beta-glucuronidase
   Donepezil Metabolite M11 + H2O -> 6-O-Desmethyldonepezil + D-glucuronate  (cytosol)
   Genes: 1005541.3.2040_56.peg or 1005541.3.2041_56.peg

74. Donepezil Metabolite M12 beta-glucuronidase
   Donepezil Metabolite M12 + H2O -> 5-O-Desmethyl Donepezil + D-glucuronate  (cytosol)
   Genes: 1005541.3.2040_56.peg or 1005541.3.2041_56.peg

75. Donepezil Metabolite M13 beta-glucuronidase
   Donepezil Metabolite M13 + H2O -> Donepezil Metabolite M9 + D-glucuronate  (cytosol)
   Genes: 1005541.3.2040_56.peg or 1005541.3.2041_56.peg

76. Donepezil Metabolite M14 beta-glucuronidase
   Donepezil Metabolite M14 + H2O -> Donepezil Metabolite M9 + D-glucuronate  (cytosol)
   Genes: 1005541.3.2040_56.peg or 1005541.3.2041_56.peg

77. Etravarine Dihydroxylated Glucuronide beta-glucuronidase
   Etravarine Dihydroxylated Glucuronide + H2O -> Etravarine Dihydroxylated (M4, M5, M6) + D-glucuronate + H+  (cytosol)
   Genes: 1005541.3.2040_56.peg or 1005541.3.2041_56.peg

78. Dihydroxyvoriconazole Glucuronide beta-glucuronidase
   Dihydroxyvoriconazole Glucuronide + H2O -> Dihydroxyvoriconazole + D-glucuronate + H+  (cytosol)
   Genes: 1005541.3.2040_56.peg or 1005541.3.2041_56.peg

79. Dextrorphan O-Glucuronide beta-glucuronidase
   Dextrorphan O-Glucuronide + H2O -> Dextrorphan + D-glucuronate + H+  (cytosol)
   Genes: 1005541.3.2040_56.peg or 1005541.3.2041_56.peg

80. Efavirenz Glucuronide beta-glucuronidase
   Efavirenz Glucuronide + H2O -> Efavirenz + D-glucuronate + H+  (cytosol)
   Genes: 1005541.3.2040_56.peg or 1005541.3.2041_56.peg

81. Eltrombopag Glucuronide (M2) beta-glucuronidase
   Eltrombopag Glucuronide (M2) + H2O -> Eltrombopag + D-glucuronate + H+  (cytosol)
   Genes: 1005541.3.2040_56.peg or 1005541.3.2041_56.peg

82. Eltrombopag M4 (Glucuronide Conjugate) beta-glucuronidase
   Eltrombopag M4 (Glucuronide Conjugate) + H2O -> D-glucuronate + H+ + Sb_Y (Intermediate Of M4)  (cytosol)
   Genes: 1005541.3.2040_56.peg or 1005541.3.2041_56.peg

83. Estradiol-17-glucuronide beta-glucuronidase
   17beta-estradiol 3-glucosiduronic acid + H2O -> Estradiol c + D-glucuronate + H+  (cytosol)
   Genes: 1005541.3.2040_56.peg or 1005541.3.2041_56.peg

84. Estriol-16-glucuronide beta-glucuronidase
   16-Glucuronide-estriol + H2O -> Estriol c + D-glucuronate + H+  (cytosol)
   Genes: 1005541.3.2040_56.peg or 1005541.3.2041_56.peg

85. Estrone-3-glucuronide beta-glucuronidase
   estrone 3-glucosiduronic acid + H2O -> Estrone cytosol + D-glucuronate + H+  (cytosol)
   Genes: 1005541.3.2040_56.peg or 1005541.3.2041_56.peg

86. Ezetimibe Glucuronide beta-glucuronidase
   Ezetimibe Glucuronide + H2O -> Ezetimibe + D-glucuronate  (cytosol)
   Genes: 1005541.3.2040_56.peg or 1005541.3.2041_56.peg

87. Cytosine Deaminase (5-Fluorocytosine)
   5-Fluorocytosine + H2O + H+ -> 5-Fluorouracil + Ammonium  (cytosol)
   Genes: 1005541.3.365.peg

88. Cytosine Deaminase (5-Fluorocytosine), periplasmatic
   5-Fluorocytosine + H2O + H+ -> 5-Fluorouracil + Ammonium  (periplasm)

89. fluvstatin-glucuronide beta-glucuronidase
   fluvstatin-glucuronide + H2O -> fluvastatin + D-glucuronate  (cytosol)
   Genes: 1005541.3.2040_56.peg or 1005541.3.2041_56.peg

90. des-isopropyl-dihydro-fluvastatin-tetranor-glucuronide beta-glucuronidase
   des-isopropyl-dihydro-fluvastatin-tetranor-glucuronide + H2O -> des-isopropyl-dihydro-fluvastatin-tetranor + D-glucuronate  (cytosol)
   Genes: 1005541.3.2040_56.peg or 1005541.3.2041_56.peg

91. Galantamine Glucuronide beta-glucuronidase
   Galantamine Glucuronide + H2O -> D-glucuronate + Galantamine  (cytosol)
   Genes: 1005541.3.2040_56.peg or 1005541.3.2041_56.peg

92. Gemfibrozil 1-O-Beta-Glucuronide beta-glucuronidase
   Gemfibrozil 1-O-Beta-Glucuronide + H2O -> D-glucuronate + Gemfibrozil + H+  (cytosol)
   Genes: 1005541.3.2040_56.peg or 1005541.3.2041_56.peg

93. M3 Glucuronide beta-glucuronidase
   M3 Glucuronide + H2O -> D-glucuronate + Gemfibrozil M3 (Benzoic Acid Metabolite) + H+  (cytosol)
   Genes: 1005541.3.2040_56.peg or 1005541.3.2041_56.peg

94. M2 Glucuronide beta-glucuronidase
   M2 Glucuronide + H2O -> D-glucuronate + Gemfibrozil M2 (Benzyl Alcohol Metabolite) + H+  (cytosol)
   Genes: 1005541.3.2040_56.peg or 1005541.3.2041_56.peg

95. M1 Glucuronide beta-glucuronidase
   M1 Glucuronide + H2O -> D-glucuronate + Gemfibrozil M1 (4-Ring Hydroxylated Metabolite) + H+  (cytosol)
   Genes: 1005541.3.2040_56.peg or 1005541.3.2041_56.peg

96. glucuronide-thiomethyl-acetaminophen conjugate beta-glucuronidase
   glucuronide-thiomethyl-acetaminophen conjugate + H2O -> D-glucuronate + thiomethyl-conjugate-acetaminophen  (cytosol)
   Genes: 1005541.3.2040_56.peg or 1005541.3.2041_56.peg

97. H+/K+ Gastric/Non-Gastric P-ATPase And ABC ATPase, periplasmatic, EC 3.6.3.10, 3.6.3.12
   ATP [cytosol] + H2O [cytosol] + potassium [periplasm] -> ADP [cytosol] + H+ [periplasm] + potassium [cytosol] + phosphate [cytosol]

98. Hesperetin 3 7-Diglucuronide beta-glucuronidase
   H2O + Hesperetin 3,7-Diglucuronide -> D-glucuronate + Hesperetin 7-O-Glucuronide (Aglycone Of Hesperidin)  (cytosol)
   Genes: 1005541.3.2040_56.peg or 1005541.3.2041_56.peg

99. Hesperetin 7-O-Glucuronide (Aglycone Of Hesperidin) beta-glucuronidase
   H2O + Hesperetin 7-O-Glucuronide (Aglycone Of Hesperidin) -> D-glucuronate + Hesperetin  (cytosol)
   Genes: 1005541.3.2040_56.peg or 1005541.3.2041_56.peg

100. Hesperetin 3 7-Diglucuronide beta-glucuronidase
   H2O + Hesperetin 3,7-Diglucuronide -> D-glucuronate + Hesperetin 3-O-Glucuronide (Aglycone Of Hesperidin)  (cytosol)
   Genes: 1005541.3.2040_56.peg or 1005541.3.2041_56.peg

101. Hesperetin 3-O-Glucuronide (Aglycone Of Hesperidin) beta-glucuronidase
   H2O + Hesperetin 3-O-Glucuronide (Aglycone Of Hesperidin) -> D-glucuronate + Hesperetin  (cytosol)
   Genes: 1005541.3.2040_56.peg or 1005541.3.2041_56.peg

102. Hesperetin 3-O-Glucuronide 7-Sulfate beta-glucuronidase
   H2O + Hesperetin 3-O-Glucuronide 7-Sulfate -> D-glucuronate + H+ + Hesperetin 7-O-Sulfate  (cytosol)
   Genes: 1005541.3.2040_56.peg or 1005541.3.2041_56.peg

103. Hesperetin 7-O-Glucuronide 3-Sulfate beta-glucuronidase
   H2O + Hesperetin 7-O-Glucuronide 3-Sulfate -> D-glucuronate + H+ + Hesperetin 3-O-Sulfate  (cytosol)
   Genes: 1005541.3.2040_56.peg or 1005541.3.2041_56.peg

104. ibuprofen acyl glucuronide beta-glucuronidase
   H2O + ibuprofen acyl glucuronide -> D-glucuronate + H+ + ibuprofen-S  (cytosol)
   Genes: 1005541.3.2040_56.peg or 1005541.3.2041_56.peg

105. Indomethacin Glucuronide beta-glucuronidase
   H2O + Indomethacin Glucuronide -> D-glucuronate + H+ + Indomethacin  (cytosol)
   Genes: 1005541.3.2040_56.peg or 1005541.3.2041_56.peg

106. Indanyl Glucuronide M1 beta-glucuronidase
   H2O + Indanyl Glucuronide M1 -> D-glucuronate + H+ + Indinavir  (cytosol)
   Genes: 1005541.3.2040_56.peg or 1005541.3.2041_56.peg

107. 5-aminosalicylic acid acetylation
   Acetyl-CoA + Isoniazid <-> N-Acetylisoniazid + CoA  (cytosol)
   Genes: 1005541.3.1859_48.peg or 1005541.3.1860_48.peg

108. Isosorbide 5-Mononitrate 2-Beta-D-Glucuronide beta-glucuronidase
   H2O + Isosorbide 5-Mononitrate 2-Beta-D-Glucuronide -> D-glucuronate + Isosorbide 5-Mononitrate  (cytosol)
   Genes: 1005541.3.2040_56.peg or 1005541.3.2041_56.peg

109. Ketoprofen Glucuronide beta-glucuronidase
   H2O + Ketoprofen Glucuronide -> D-glucuronate + H+ + Ketoprofen (2-(3-Benzoylphenyl)Propionic Acid)  (cytosol)
   Genes: 1005541.3.2040_56.peg or 1005541.3.2041_56.peg

110. Losartan-N1-glucuronide beta-glucuronidase
   H2O + Losartan-N1-glucuronide -> D-glucuronate + H+ + Losartan  (cytosol)
   Genes: 1005541.3.2040_56.peg or 1005541.3.2041_56.peg

111. Losartan-M4 (glucuronide derivative) beta-glucuronidase
   H2O + Losartan-M4 (glucuronide derivative) -> D-glucuronate + H+ + Losartan-E3174/ losartan-M6  (cytosol)
   Genes: 1005541.3.2040_56.peg or 1005541.3.2041_56.peg

112. Losartan-N2-glucuronide / Losartan-M7 beta-glucuronidase
   H2O + Losartan-N2-glucuronide / Losartan-M7 -> D-glucuronate + H+ + Losartan  (cytosol)
   Genes: 1005541.3.2040_56.peg or 1005541.3.2041_56.peg

113. Midazolam-glucuronide beta-glucuronidase
   H2O + Midazolam-Glucuronide -> D-glucuronate + H+ + Midazolam  (cytosol)
   Genes: 1005541.3.2040_56.peg or 1005541.3.2041_56.peg

114. Midazolam Glucuronide beta-glucuronidase
   H2O + Midazolam Glucuronide -> D-glucuronate + Midazolam  (cytosol)
   Genes: 1005541.3.2040_56.peg or 1005541.3.2041_56.peg

115. Misonidazole Glucuronide beta-glucuronidase
   H2O + Misonidazole Glucuronide -> D-glucuronate + Misonidazole  (cytosol)
   Genes: 1005541.3.2040_56.peg or 1005541.3.2041_56.peg

116. Morphine 3-Glucuronide beta-glucuronidase
   H2O + Morphine 3-Glucuronide -> D-glucuronate + H+ + Morphine  (cytosol)
   Genes: 1005541.3.2040_56.peg or 1005541.3.2041_56.peg

117. Morphine 6-Glucuronide beta-glucuronidase
   H2O + Morphine 6-Glucuronide -> D-glucuronate + H+ + Morphine  (cytosol)
   Genes: 1005541.3.2040_56.peg or 1005541.3.2041_56.peg

118. Metronidazole Beta-D-Glucuronide beta-glucuronidase
   H2O + Metronidazole Beta-D-Glucuronide -> D-glucuronate + Metronidazole  (cytosol)
   Genes: 1005541.3.2040_56.peg or 1005541.3.2041_56.peg

119. Nisoldipine (M5) Glucuronide beta-glucuronidase
   H2O + Nisoldipine (M5) Glucuronide -> D-glucuronate + H+ + Nisoldipine (M5)  (cytosol)
   Genes: 1005541.3.2040_56.peg or 1005541.3.2041_56.peg

120. Norverapamil Glucuronide beta-glucuronidase
   H2O + H+ + Norverapamil Glucuronide -> D-glucuronate + Norverapamil  (cytosol)
   Genes: 1005541.3.2040_56.peg or 1005541.3.2041_56.peg

121. beta-glucuronidase reaction product export Norverapamil, periplasmatic
   Norverapamil [cytosol] -> Norverapamil [periplasm]

122. Nitrazepam Microbiota nitroreduction, periplasmatic
   3 H+ [periplasm] + 3 NADPH [cytosol] + Nitrazepam, Benzalin, Neozepam [periplasm] <-> 7-Amino Nitrozepam [periplasm] + 2 H2O [periplasm] + 3 NADP+ [cytosol]

123. N-Hydroxylated Phenacetin Glucuronide beta-glucuronidase
   N-Hydroxylated Phenacetin Glucuronide + H2O -> N-Hydroxylated Phenacetin + D-glucuronate  (cytosol)
   Genes: 1005541.3.2040_56.peg or 1005541.3.2041_56.peg

124. O-Desmethylepigalantamine Glucuronide beta-glucuronidase
   H2O + O-Desmethylepigalantamine Glucuronide -> D-glucuronate + O-Desmethylepigalantamine  (cytosol)
   Genes: 1005541.3.2040_56.peg or 1005541.3.2041_56.peg

125. O-Desmethylgalantamine Glucuronide beta-glucuronidase
   H2O + O-Desmethylgalantamine Glucuronide -> D-glucuronate + O-Desmethylgalantamine  (cytosol)
   Genes: 1005541.3.2040_56.peg or 1005541.3.2041_56.peg

126. Etravarine Monohydroxylated Glucuronide (M7) beta-glucuronidase
   H2O + Etravarine Monohydroxylated Glucuronide (M7) -> D-glucuronate + H+ + Etravarine Monohydroxylated (M1, M2, M3)  (cytosol)
   Genes: 1005541.3.2040_56.peg or 1005541.3.2041_56.peg

127. Phenobarbital O-Glucuronide beta-glucuronidase
   H2O + Phenobarbital O-Glucuronide -> D-glucuronate + P-Hydroxyphenobarbital  (cytosol)
   Genes: 1005541.3.2040_56.peg or 1005541.3.2041_56.peg

128. 3-(3-Hydroxyphenyl)Propionate Glucuronide beta-glucuronidase
   H2O + 3-(3-Hydroxyphenyl)Propionate Glucuronide -> D-glucuronate + p-hydroxyphenylpropionic acid  (cytosol)
   Genes: 1005541.3.2040_56.peg or 1005541.3.2041_56.peg

129. Phenacetin Glucuronide beta-glucuronidase
   H2O + Phenacetin Glucuronide -> N-Hydroxylated Phenacetin + D-glucuronate  (cytosol)
   Genes: 1005541.3.2040_56.peg or 1005541.3.2041_56.peg

130. Probenecid Acyl Beta-D-Glucuronide beta-glucuronidase
   H2O + Probenecid Acyl Beta-D-Glucuronide -> D-glucuronate + H+ + Probenecid  (cytosol)
   Genes: 1005541.3.2040_56.peg or 1005541.3.2041_56.peg

131. Prontosil Glucuronide beta-glucuronidase
   H2O + Prontosil Glucuronide -> D-glucuronate + Prontosil  (cytosol)
   Genes: 1005541.3.2040_56.peg or 1005541.3.2041_56.peg

132. Propranolol Glucuronide beta-glucuronidase
   H2O + Propranolol Glucuronide -> D-glucuronate + Propranolol  (cytosol)
   Genes: 1005541.3.2040_56.peg or 1005541.3.2041_56.peg

133. Paroxetine Mii Glucuronide beta-glucuronidase
   H2O + Paroxetine Mii Glucuronide -> D-glucuronate + H+ + Paroxetine Mii  (cytosol)
   Genes: 1005541.3.2040_56.peg or 1005541.3.2041_56.peg

134. Paroxetine Mi Glucuronide beta-glucuronidase
   H2O + Paroxetine Mi Glucuronide -> D-glucuronate + H+ + Paroxetine Mi  (cytosol)
   Genes: 1005541.3.2040_56.peg or 1005541.3.2041_56.peg

135. pitavastatin-glucuronide beta-glucuronidase
   2 H2O + pitavastatin-glucuronide -> 2 D-glucuronate + 2 H+ + pitavastatin  (cytosol)
   Genes: 1005541.3.2040_56.peg or 1005541.3.2041_56.peg

136. pravastatin glucuronide beta-glucuronidase
   H2O + pravastatin glucuronide -> D-glucuronate + pravastatin  (cytosol)
   Genes: 1005541.3.2040_56.peg or 1005541.3.2041_56.peg

137. Lactam N-Glucuronide Of R406 beta-glucuronidase
   H2O + Lactam N-Glucuronide Of R406 -> D-glucuronate + H+ + R406  (cytosol)
   Genes: 1005541.3.2040_56.peg or 1005541.3.2041_56.peg

138. Glucuronide R529 beta-glucuronidase
   H2O + Glucuronide R529 -> D-glucuronate + H+ + R529  (cytosol)
   Genes: 1005541.3.2040_56.peg or 1005541.3.2041_56.peg

139. Regorafenib-glucuronide beta-glucuronidase
   H2O + regorafenib-N-ß-glucuronide -> D-glucuronate + H+ + Regorafenib  (cytosol)
   Genes: 1005541.3.2040_56.peg or 1005541.3.2041_56.peg

140. Repaglinide Acyl-Beta-D-Glucuronide beta-glucuronidase
   H2O + Repaglinide Acyl-Beta-D-Glucuronide -> D-glucuronate + H+ + Repaglinide  (cytosol)
   Genes: 1005541.3.2040_56.peg or 1005541.3.2041_56.peg

141. SKF 104557 Carbamyl Glucuronide beta-glucuronidase
   H2O + SKF 104557 Carbamyl Glucuronide -> CO2 + D-glucuronate + H+ + SKF 104557 (N-Despropyl Ropinirole)  (cytosol)
   Genes: 1005541.3.2040_56.peg or 1005541.3.2041_56.peg

142. SKF 96990 Glucuronide beta-glucuronidase
   H2O + SKF 96990 Glucuronide -> D-glucuronate + SKF 96990  (cytosol)
   Genes: 1005541.3.2040_56.peg or 1005541.3.2041_56.peg

143. SKF 89124 Glucuronide beta-glucuronidase
   H2O + SKF 89124 Glucuronide -> D-glucuronate + Hydroxy Ropinirole  (cytosol)
   Genes: 1005541.3.2040_56.peg or 1005541.3.2041_56.peg

144. rosuvastatin-glucuronide beta-glucuronidase
   2 H2O + rosuvastatin-glucuronide -> 2 D-glucuronate + 2 H+ + rosuvastatin  (cytosol)
   Genes: 1005541.3.2040_56.peg or 1005541.3.2041_56.peg

145. R-6-Hydroxywarfarin Glucuronate beta-glucuronidase
   R-6-Hydroxywarfarin Glucuronate + H2O -> R-6-Hydroxywarfarin + D-glucuronate + 2 H+  (cytosol)
   Genes: 1005541.3.2040_56.peg or 1005541.3.2041_56.peg

146. R-7-Hydroxy Warfarin Glucuronate beta-glucuronidase
   R-7-Hydroxy Warfarin Glucuronate + H2O -> R-7-Hydroxywarfarin + D-glucuronate + 2 H+  (cytosol)
   Genes: 1005541.3.2040_56.peg or 1005541.3.2041_56.peg

147. R-8-Hydroxywarfarin Glucuronate beta-glucuronidase
   R-8-Hydroxywarfarin Glucuronate + H2O -> R-8-Hydroxywarfarin + D-glucuronate + 2 H+  (cytosol)
   Genes: 1005541.3.2040_56.peg or 1005541.3.2041_56.peg

148. SCH 488128 beta-glucuronidase
   H2O + SCH 488128 -> Ezetimibe + D-glucuronate  (cytosol)
   Genes: 1005541.3.2040_56.peg or 1005541.3.2041_56.peg

149. SCH 57871 Glucuronide beta-glucuronidase
   H2O + SCH 57871 Glucuronide -> D-glucuronate + SCH 57871  (cytosol)
   Genes: 1005541.3.2040_56.peg or 1005541.3.2041_56.peg

150. Selenate reductase (2-demethylmenaquinone), periplasmatic
   2-Demethylmenaquinol 8 [cytosol] + selenate [periplasm] -> 2-Demethylmenaquinone 8 [cytosol] + H2O [periplasm] + selenite [periplasm]

151. Selenate reductase (Menaquinol), periplasmatic
   Menaquinol 8 [cytosol] + selenate [periplasm] -> H2O [periplasm] + Menaquinone 8 [cytosol] + selenite [periplasm]

152. Nw 1689 Acyl Glucuronide beta-glucuronidase
   H2O + Nw 1689 Acyl Glucuronide -> D-glucuronate + H+ + Nw 1689 (N-Dealkylated Safinamide)  (cytosol)
   Genes: 1005541.3.2040_56.peg or 1005541.3.2041_56.peg

153. Sulfathiazole Glucuronide beta-glucuronidase
   H2O + Sulfathiazole Glucuronide -> D-glucuronate + Sulfathiazole  (cytosol)
   Genes: 1005541.3.2040_56.peg or 1005541.3.2041_56.peg

154. simvastatin-acyl-glucuronide beta-glucuronidase
   H2O + simvastatin-acyl-glucuronide -> D-glucuronate + H+ + simvastatin dihydroxy acid form  (cytosol)
   Genes: 1005541.3.2040_56.peg or 1005541.3.2041_56.peg

155. 2-Sulfamoylacetylphenol Glucuronide beta-glucuronidase
   H2O + 2-Sulfamoylacetylphenol Glucuronide -> D-glucuronate + H+ + 2-Sulfamoylacetylphenol  (cytosol)
   Genes: 1005541.3.2040_56.peg or 1005541.3.2041_56.peg

156. SN38 glucuronide beta-glucuronidase
   H2O + SN38 glucuronide -> D-glucuronate + H+ + SN-38  (cytosol)
   Genes: 1005541.3.2040_56.peg or 1005541.3.2041_56.peg

157. Sulfinpyrazone Glucuronide beta-glucuronidase
   H2O + Sulfinpyrazone Glucuronide -> D-glucuronate + Sulfinpyrazone  (cytosol)
   Genes: 1005541.3.2040_56.peg or 1005541.3.2041_56.peg

158. Sulfinpyrazone Sulfone Glucuronide beta-glucuronidase
   H2O + Sulfinpyrazone Sulfone Glucuronide -> D-glucuronate + Sulfinpyrazone Sulfone  (cytosol)
   Genes: 1005541.3.2040_56.peg or 1005541.3.2041_56.peg

159. Sitagliptin M3 (Ether Glucuronide Conjugate Of A Hydroxylated Derivative) beta-glucuronidase
   H2O + Sitagliptin M3 (Ether Glucuronide Conjugate Of A Hydroxylated Derivative) -> D-glucuronate + Sitagliptin  (cytosol)
   Genes: 1005541.3.2040_56.peg or 1005541.3.2041_56.peg

160. Sitagliptin M4 (N-Carbomyl Glucuronide Conjugate) beta-glucuronidase
   H2O + H+ + Sitagliptin M4 (N-Carbomyl Glucuronide Conjugate) -> CO2 + D-glucuronate + Sitagliptin  (cytosol)
   Genes: 1005541.3.2040_56.peg or 1005541.3.2041_56.peg

161. S-4-Hydroxywarfarin Glucuronate beta-glucuronidase
   S-4-Hydroxywarfarin Glucuronate + H2O -> S-4-Hydroxywarfarin + D-glucuronate + 2 H+  (cytosol)
   Genes: 1005541.3.2040_56.peg or 1005541.3.2041_56.peg

162. S-6-Hydroxywarfarin Glucuronate beta-glucuronidase
   S-6-Hydroxywarfarin Glucuronate + H2O -> S-6-Hydroxywarfarin + D-glucuronate + 2 H+  (cytosol)
   Genes: 1005541.3.2040_56.peg or 1005541.3.2041_56.peg

163. N-(2-Methyl-3-Chlorophenyl)-Anthranilic Acid beta-glucuronidase
   H2O + N-(2-Methyl-3-Chlorophenyl)-Anthranilic Acid -> D-glucuronate + H+ + Tolfenamic Acid  (cytosol)
   Genes: 1005541.3.2040_56.peg or 1005541.3.2041_56.peg

164. Troglitazone Glucuronide beta-glucuronidase
   H2O + Troglitazone Glucuronide -> D-glucuronate + Troglitazone  (cytosol)
   Genes: 1005541.3.2040_56.peg or 1005541.3.2041_56.peg

165. NAD(P) transhydrogenase, periplasmatic, EC 1.6.1.1
   2 H+ [periplasm] + NADH [cytosol] + NADP+ [cytosol] -> 2 H+ [cytosol] + NAD+ [cytosol] + NADPH [cytosol]

166. N-(2-Hydroxymethyl-3-Chlorophenyl)-Anthranilic Acid beta-glucuronidase
   H2O + N-(2-Hydroxymethyl-3-Chlorophenyl)-Anthranilic Acid -> D-glucuronate + H+ + Tolfenamic Acid 2  (cytosol)
   Genes: 1005541.3.2040_56.peg or 1005541.3.2041_56.peg

167. N-(2-Hydroxymethyl-3-Chloro-4-Hydroxyphenyl)-Anthranilic Acid beta-glucuronidase
   H2O + N-(2-Hydroxymethyl-3-Chloro-4-Hydroxyphenyl)-Anthranilic Acid -> D-glucuronate + H+ + Tolfenamic Acid 2A  (cytosol)
   Genes: 1005541.3.2040_56.peg or 1005541.3.2041_56.peg

168. N-(2-Formyl-3-Chlorophenyl) Anthranilic Acid beta-glucuronidase
   H2O + N-(2-Formyl-3-Chlorophenyl) Anthranilic Acid -> D-glucuronate + H+ + Tolfenamic Acid 3  (cytosol)
   Genes: 1005541.3.2040_56.peg or 1005541.3.2041_56.peg

169. Tolfenamic Acid M4A beta-glucuronidase
   H2O + Tolfenamic Acid M4A -> D-glucuronate + H+ + Tolfenamic Acid 1A  (cytosol)
   Genes: 1005541.3.2040_56.peg or 1005541.3.2041_56.peg

170. N-(2-Methyl-3- Chloro-4-Hydroxyphenyl)-Anthranilic Acid beta-glucuronidase
   H2O + N-(2-Methyl-3- Chloro-4-Hydroxyphenyl)-Anthranilic Acid -> D-glucuronate + H+ + Tolfenamic Acid 1A  (cytosol)
   Genes: 1005541.3.2040_56.peg or 1005541.3.2041_56.peg

171. Tolfenamic Acid M5A beta-glucuronidase
   H2O + Tolfenamic Acid M5A -> D-glucuronate + Tolfenamic Acid 1B  (cytosol)
   Genes: 1005541.3.2040_56.peg or 1005541.3.2041_56.peg

172. Tolfenamic Acid M5B beta-glucuronidase
   H2O + Tolfenamic Acid M5B -> D-glucuronate + N-(2-Methyl-3-Chloro-5-Hydroxyphenyl)-Anthranilic Acid  (cytosol)
   Genes: 1005541.3.2040_56.peg or 1005541.3.2041_56.peg

173. N-(2-Methyl-3-Chloro-5-Hydroxyphenyl)-Anthranilic Acid beta-glucuronidase
   H2O + N-(2-Methyl-3-Chloro-5-Hydroxyphenyl)-Anthranilic Acid -> D-glucuronate + H+ + Tolfenamic Acid 1B  (cytosol)
   Genes: 1005541.3.2040_56.peg or 1005541.3.2041_56.peg

174. N-(2-Carboxy-3-Chlorophenyl)-Anthranilic Acid beta-glucuronidase
   H2O + N-(2-Carboxy-3-Chlorophenyl)-Anthranilic Acid -> D-glucuronate + H+ + Tolfenamic Acid 4  (cytosol)
   Genes: 1005541.3.2040_56.peg or 1005541.3.2041_56.peg

175. N-(2-Methyl-3-Chloro-4-Metoxyphenyl)-Anthranilic Acid beta-glucuronidase
   H2O + N-(2-Methyl-3-Chloro-4-Metoxyphenyl)-Anthranilic Acid -> D-glucuronate + H+ + Tolfenamic Acid 1X  (cytosol)
   Genes: 1005541.3.2040_56.peg or 1005541.3.2041_56.peg

176. Telmisartan Glucuronide beta-glucuronidase
   H2O + Telmisartan Glucuronide -> D-glucuronate + H+ + Telmisartan  (cytosol)
   Genes: 1005541.3.2040_56.peg or 1005541.3.2041_56.peg

177. Tolcapone N-Acetyl Amino Glucuronide beta-glucuronidase
   H2O + Tolcapone N-Acetyl Amino Glucuronide -> D-glucuronate + Tolcapone N-Acetyl Amino Metabolite  (cytosol)
   Genes: 1005541.3.2040_56.peg or 1005541.3.2041_56.peg

178. Tolcapone Amine Glucuronide beta-glucuronidase
   H2O + Tolcapone Amine Glucuronide -> D-glucuronate + Tolcapone Amine Derivative  (cytosol)
   Genes: 1005541.3.2040_56.peg or 1005541.3.2041_56.peg

179. Tolcapone 3-Beta-D-Glucuronide beta-glucuronidase
   H2O + Tolcapone 3-Beta-D-Glucuronide -> D-glucuronate + Tolcapone  (cytosol)
   Genes: 1005541.3.2040_56.peg or 1005541.3.2041_56.peg

180. Tempol 1-O-Glucuronide And 4-O-Glucoside beta-glucuronidase
   H2O + Tempol 1-O-Glucuronide And 4-O-Glucoside -> D-glucuronate + H+ + Tempol 4-O-Glucoside  (cytosol)
   Genes: 1005541.3.2040_56.peg or 1005541.3.2041_56.peg

181. Tempol 4-O-Glucuronide beta-glucuronidase
   H2O + Tempol 4-O-Glucuronide -> D-glucuronate + H+ + Tempol Hydroxylamine  (cytosol)
   Genes: 1005541.3.2040_56.peg or 1005541.3.2041_56.peg

182. thiomethyl-sulphoxide-acetaminophen-glucuronide beta-glucuronidase
   H2O + thiomethyl-sulphoxide-acetaminophen-glucuronide -> D-glucuronate + thiomethyl-sulphoxide-conjugate-acetaminophen  (cytosol)
   Genes: 1005541.3.2040_56.peg or 1005541.3.2041_56.peg

183. Eltrombopag M3 (Glucuronide Conjugate) beta-glucuronidase
   2 S-Adenosyl-L-homocysteine + Eltrombopag M3 (Glucuronide Conjugate) + 4 H+ + 2 NADH -> 2 S-Adenosyl-L-methionine + D-glucuronate + 2 NAD+ + Sb-611855 (Intermediate Of M3)  (cytosol)
   Genes: 1005541.3.2040_56.peg or 1005541.3.2041_56.peg

184. glucuronide-conjugate of 3-methoxy-acetaminophen beta-glucuronidase
   S-Adenosyl-L-methionine + glucuronide-conjugate of 3-methoxy-acetaminophen + H2O -> 3-methoxy-acetaminophen + S-Adenosyl-L-homocysteine + D-glucuronate + H+  (cytosol)
   Genes: 1005541.3.2040_56.peg or 1005541.3.2041_56.peg

Genes: 1005541.3.2040_56.peg, 1005541.3.2041_56.peg, 1005541.3.1859_48.peg, 1005541.3.1860_48.peg, 1005541.3.365.peg

Subsystem: Drug metabolism